One subsystem of iGC535_Pyruvate (abzuniga22/gem3), a genome-scale metabolic model of Nitrosomonas europaea: 45 reactions and 14 genes.

1. Murein D,D-carboxypeptidase (murein5p3p) (periplasm), EC 3.4.16.4
   H2O + Two linked disacharide pentapeptide and tripeptide murein units (uncrosslinked, middle of chain) => D-Alanine + Two linked disacharide tetrapeptide and tripeptide murein units (uncrosslinked, middle of chain)  (exit)
   Genes: ALW85_RS07765

2. Murein polymerizing transglycosylase
   2 Undecaprenyl-diphospho-N-acetylmuramoyl-(N-acetylglucosamine)-L-ala-D-glu-meso-2,6-diaminopimeloyl-D-ala-D-ala => 2 H+ + Two linked disacharide pentapeptide murein units (uncrosslinked, middle of chain) + 2 Undecaprenyl diphosphate  (exit)
   Genes: ALW85_RS12085

3. Murein crosslinking transpeptidase 1A:(A2pm->D-ala) (periplasm)
   Two linked disacharide pentapeptide murein units (uncrosslinked, middle of chain) => D-Alanine + Two disacharide linked murein units, pentapeptide crosslinked tetrapeptide (A2pm->D-ala) (middle of chain)  (exit)
   Genes: ALW85_RS10770 or ALW85_RS12085

4. Murein D,D-carboxypeptidase (murein5px4p) (periplasm), EC 3.4.16.4
   H2O + Two disacharide linked murein units, pentapeptide crosslinked tetrapeptide (A2pm->D-ala) (middle of chain) => D-Alanine + Two disacharide linked murein units, tetrapeptide corsslinked tetrapeptide (A2pm->D-ala) (middle of chain)  (exit)
   Genes: ALW85_RS07765

5. Murein crosslinking transpeptidase 1B:(A2pm->A2pm) (periplasm)
   Two linked disacharide pentapeptide murein units (uncrosslinked, middle of chain) => D-Alanyl-D-alanine + Two disacharide linked murein units, pentapeptide corsslinked tripeptide (A2pm->A2pm) (middle of chain)  (exit)
   Genes: ALW85_RS12085

6. Murein D,D-carboxypeptidase (murein5p5p) (periplasm), EC 3.4.16.4
   H2O + Two linked disacharide pentapeptide murein units (uncrosslinked, middle of chain) => D-Alanine + Two linked disacharide pentapeptide and tetrapeptide murein units (uncrosslinked, middle of chain)  (exit)
   Genes: ALW85_RS07765

7. Murein D,D-carboxypeptidase (murein5p4p) (periplasm), EC 3.4.16.4
   H2O + Two linked disacharide pentapeptide and tetrapeptide murein units (uncrosslinked, middle of chain) => D-Alanine + Two linked disacharide tetrapeptide murein units (uncrosslinked, middle of chain)  (exit)
   Genes: ALW85_RS07765

8. Murein polymerizing transglycosylase 2 (three linked units)
   Two linked disacharide pentapeptide murein units (uncrosslinked, middle of chain) + Undecaprenyl-diphospho-N-acetylmuramoyl-(N-acetylglucosamine)-L-ala-D-glu-meso-2,6-diaminopimeloyl-D-ala-D-ala => H+ + Three linked disacharide pentapeptide murein units (uncrosslinked, middle of chain) + Undecaprenyl diphosphate  (exit)
   Genes: ALW85_RS12085

9. Murein crosslinking transpeptidase 1A:(A2pm->D-ala) (periplasm)
   Three linked disacharide pentapeptide murein units (uncrosslinked, middle of chain) => 2 D-Alanine + Three disacharide linked murein units (pentapeptide crosslinked tetrapeptide (A2pm->D-ala) tetrapeptide corsslinked tetrapeptide (A2pm->D-ala)) (middle of chain)  (exit)
   Genes: ALW85_RS12085

10. Murein D,D-carboxypeptidase (murein5px4px4p) (periplasm), EC 3.4.16.4
   H2O + Three disacharide linked murein units (pentapeptide crosslinked tetrapeptide (A2pm->D-ala) tetrapeptide corsslinked tetrapeptide (A2pm->D-ala)) (middle of chain) => D-Alanine + Three disacharide linked murein units (tetrapeptide crosslinked tetrapeptide (A2pm->D-ala) & tetrapeptide corsslinked tetrapeptide (A2pm->D-ala)) (middle of chain)  (exit)
   Genes: ALW85_RS07765

11. Undecaprenyl-diphosphatase (periplasm)
   H2O + Undecaprenyl diphosphate => H+ + Phosphate + Undecaprenyl phosphate  (exit)
   Genes: ALW85_RS00215

12. Phospho-N-acetylmuramoyl-pentapeptide-transferase (meso-2,6-diaminopimelate), EC 2.7.8.13
   Undecaprenyl phosphate + UDP-N-acetylmuramoyl-L-alanyl-D-glutamyl-meso-2,6-diaminopimeloyl-D-alanyl-D-alanine => Undecaprenyl-diphospho-N-acetylmuramoyl-L-alanyl-D-glutamyl-meso-2,6-diaminopimeloyl-D-alanyl-D-alanine + UMP  (cytosol)
   Genes: ALW85_RS05155

13. UDP-N-acetylglucosamine-N-acetylmuramyl-(pentapeptide)pyrophosphoryl-undecaprenol N-acetylglucosamine transferase, EC 2.4.1.227
   UDP-N-acetyl-D-glucosamine + Undecaprenyl-diphospho-N-acetylmuramoyl-L-alanyl-D-glutamyl-meso-2,6-diaminopimeloyl-D-alanyl-D-alanine => H+ + Undecaprenyl-diphospho-N-acetylmuramoyl-(N-acetylglucosamine)-L-ala-D-glu-meso-2,6-diaminopimeloyl-D-ala-D-ala + UDP  (cytosol)
   Genes: ALW85_RS05170

14. Phosphoglucosamine mutase, EC 5.4.2.10
   D-Glucosamine 1-phosphate <=> D-Glucosamine 6-phosphate  (cytosol)
   Genes: ALW85_RS02800

15. Acyl-[acyl-carrier-protein] synthetase (n-C14:0), EC 6.2.1.20
   Acyl carrier protein + ATP + Tetradecanoate (n-C14:0) => AMP + Myristoyl-ACP (n-C14:0ACP) + Diphosphate  (cytosol)
   Genes: ALW85_RS12630
   Note: Reaction included by getModelFromHomology

16. Acyl-[acyl-carrier-protein] synthetase  (n-C14:1), EC 6.2.1.20
   Acyl carrier protein + ATP + Tetradecenoate (n-C14:1) => AMP + Diphosphate + Cis-tetradec-7-enoyl-[acyl-carrier protein] (n-C14:1)  (cytosol)
   Genes: ALW85_RS12630
   Note: Reaction included by getModelFromHomology

17. Acyl-[acyl-carrier-protein] synthetase  (n-C16:0), EC 6.2.1.20
   Acyl carrier protein + ATP + Hexadecanoate (n-C16:0) => AMP + Palmitoyl-ACP (n-C16:0ACP) + Diphosphate  (cytosol)
   Genes: ALW85_RS12630
   Note: Reaction included by getModelFromHomology

18. Acyl-[acyl-carrier-protein] synthetase  (n-C16:1)
   Acyl carrier protein + ATP + Hexadecenoate (n-C16:1) => AMP + Cis-hexadec-9-enoyl-[acyl-carrier protein] (n-C16:1) + Diphosphate  (cytosol)
   Genes: ALW85_RS12630
   Note: Reaction included by getModelFromHomology

19. Acyl-[acyl-carrier-protein] synthetase  (n-C18:1)
   Acyl carrier protein + ATP + Octadecenoate (n-C18:1) => AMP + Cis-octadec-11-enoyl-[acyl-carrier protein] (n-C18:1) + Diphosphate  (cytosol)
   Genes: ALW85_RS12630
   Note: Reaction included by getModelFromHomology

20. Acyl-[acyl-carrier-protein] synthetase  (n-C18:0), EC 6.2.1.20
   Acyl carrier protein + ATP + Octadecanoate (n-C18:0) => AMP + Octadecanoyl-ACP (n-C18:0ACP) + Diphosphate  (cytosol)
   Genes: ALW85_RS12630
   Note: Reaction included by getModelFromHomology

21. Acyl-[acyl-carrier-protein] synthetase  (n-C12:0), EC 6.2.1.
   Acyl carrier protein + ATP + Dodecanoate (n-C12:0) => AMP + Dodecanoyl-ACP (n-C12:0ACP) + Diphosphate  (cytosol)
   Genes: ALW85_RS12630
   Note: Reaction included by getModelFromHomology

22. Acyl-[acyl-carrier-protein] synthetase  (n-C10:0), EC 6.2.1.20
   Acyl carrier protein + ATP + Decanoate (n-C10:0) => AMP + Decanoyl-ACP (n-C10:0ACP) + Diphosphate  (cytosol)
   Genes: ALW85_RS12630
   Note: Reaction included by getModelFromHomology

23. Acyl-[acyl-carrier-protein] synthetase  (n-C8:0), EC 6.2.1.
   Acyl carrier protein + ATP + Octanoate (n-C8:0) => AMP + Octanoyl-ACP (n-C8:0ACP) + Diphosphate  (cytosol)
   Genes: ALW85_RS12630
   Note: Reaction included by getModelFromHomology

24. Enoyl-[acyl-carrier-protein] reductase (NADPH) (n-C10:0), EC 2.3.1.86
   H+ + NADPH + Trans-Dec-2-enoyl-[acyl-carrier protein] => Decanoyl-ACP (n-C10:0ACP) + NADP+  (cytosol)
   Genes: ALW85_RS11515
   Note: Reaction included by getModelFromHomology

25. Enoyl-[acyl-carrier-protein] reductase (NADPH) (n-C12:0), EC 2.3.1.86
   H+ + NADPH + Trans-Dodec-2-enoyl-[acyl-carrier protein] => Dodecanoyl-ACP (n-C12:0ACP) + NADP+  (cytosol)
   Genes: ALW85_RS11515
   Note: Reaction included by getModelFromHomology

26. Enoyl-[acyl-carrier-protein] reductase (NADPH) (n-C12:1), EC 1.3.1.10
   H+ + NADPH + Trans-3-cis-5-dodecenoyl-[acyl-carrier protein] => Cis-dodec-5-enoyl-[acyl-carrier protein] (n-C12:1) + NADP+  (cytosol)
   Genes: ALW85_RS11515
   Note: Reaction included by getModelFromHomology

27. Enoyl-[acyl-carrier-protein] reductase (NADPH) (n-C14:0), EC 2.3.1.86
   H+ + NADPH + Trans-Tetradec-2-enoyl-[acyl-carrier protein] => Myristoyl-ACP (n-C14:0ACP) + NADP+  (cytosol)
   Genes: ALW85_RS11515
   Note: Reaction included by getModelFromHomology

28. Enoyl-[acyl-carrier-protein] reductase (NADPH) (n-C14:1), EC 1.3.1.10
   H+ + NADPH + Trans-3-cis-7-myristoleoyl-[acyl-carrier protein] => NADP+ + Cis-tetradec-7-enoyl-[acyl-carrier protein] (n-C14:1)  (cytosol)
   Genes: ALW85_RS11515
   Note: Reaction included by getModelFromHomology

29. Enoyl-[acyl-carrier-protein] reductase (NADPH) (n-C16:0), EC 1.3.1.10
   H+ + NADPH + Trans-Hexadec-2-enoyl-[acyl-carrier protein] => NADP+ + Palmitoyl-ACP (n-C16:0ACP)  (cytosol)
   Genes: ALW85_RS11515
   Note: Reaction included by getModelFromHomology

30. Enoyl-[acyl-carrier-protein] reductase (NADPH) (n-C16:1), EC 1.3.1.10
   H+ + NADPH + Trans-3-cis-9-palmitoleoyl-[acyl-carrier protein] => Cis-hexadec-9-enoyl-[acyl-carrier protein] (n-C16:1) + NADP+  (cytosol)
   Genes: ALW85_RS11515
   Note: Reaction included by getModelFromHomology

31. Enoyl-[acyl-carrier-protein] reductase (NADH) (n-C18:0), EC 1.3.1.9
   H+ + NADH + Trans-octadec-2-enoyl-[acyl-carrier protein] => NAD+ + Octadecanoyl-ACP (n-C18:0ACP)  (cytosol)
   Genes: ALW85_RS11515
   Note: Reaction included by getModelFromHomology

32. Enoyl-[acyl-carrier-protein] reductase (NADPH) (n-C18:0), EC 1.3.1.10
   H+ + NADPH + Trans-octadec-2-enoyl-[acyl-carrier protein] => NADP+ + Octadecanoyl-ACP (n-C18:0ACP)  (cytosol)
   Genes: ALW85_RS11515
   Note: Reaction included by getModelFromHomology

33. Enoyl-[acyl-carrier-protein] reductase (NADPH) (n-C18:1), EC 1.3.1.10
   H+ + NADPH + Trans-3-cis-11-vacceoyl-[acyl-carrier protein] => NADP+ + Cis-octadec-11-enoyl-[acyl-carrier protein] (n-C18:1)  (cytosol)
   Genes: ALW85_RS11515
   Note: Reaction included by getModelFromHomology

34. Enoyl-[acyl-carrier-protein] reductase (NADPH) (n-C4:0), EC 2.3.1.86
   But-2-enoyl-[acyl-carrier protein] + H+ + NADPH => Butyryl-ACP (n-C4:0ACP) + NADP+  (cytosol)
   Genes: ALW85_RS11515
   Note: Reaction included by getModelFromHomology

35. Enoyl-[acyl-carrier-protein] reductase (NADPH) (n-C6:0), EC 2.3.1.86
   H+ + NADPH + Trans-Hex-2-enoyl-[acyl-carrier protein] => Hexanoyl-ACP (n-C6:0ACP) + NADP+  (cytosol)
   Genes: ALW85_RS11515
   Note: Reaction included by getModelFromHomology

36. Enoyl-[acyl-carrier-protein] reductase (NADPH) (n-C8:0), EC 2.3.1.86
   H+ + NADPH + Trans-Oct-2-enoyl-[acyl-carrier protein] => NADP+ + Octanoyl-ACP (n-C8:0ACP)  (cytosol)
   Genes: ALW85_RS11515
   Note: Reaction included by getModelFromHomology

37. Myo-inositol 1-phosphatase, EC 3.1.3.25
   H2O + 1D-myo-Inositol 1-phosphate => Phosphate + Myo-Inositol  (cytosol)
   Genes: (ALW85_RS04080) or (ALW85_RS10165)
   Note: Reaction included by getModelFromHomology

38. DTDP-4-amino-4,6-dideoxy-D-glucose transaminase, EC 2.6.1.59
   DTDP-4-dehydro-6-deoxy-D-glucose + L-Glutamate => 2-Oxoglutarate + DTDP-4-amino-4,6-dideoxy-D-galactose  (cytosol)
   Genes: ALW85_RS11310
   Note: Reaction included by getModelFromHomology

39. Undecaprenyl-diphosphatase (periplasm)
   H2O + Undecaprenyl diphosphate => H+ + Phosphate + Undecaprenyl phosphate  (periplasm)
   Genes: ALW85_RS00215
   Note: Reaction included by getModelFromHomology

40. Fatty-acid-CoA ligase (hexadecanoate transport via vectoral Co-A coupling)
   ATP [cytosol] + CoA [cytosol] + H+ [periplasm] + Hexadecanoate (n-C16:0) [periplasm] => AMP [cytosol] + H+ [cytosol] + Palmitoyl-CoA (n-C16:0CoA) [cytosol] + Diphosphate [cytosol]
   Genes: ALW85_RS12250 or ALW85_RS08650

41. Fatty-acid-CoA ligase (octadecanoate transport via vectoral Co-A coupling)
   ATP [cytosol] + CoA [cytosol] + H+ [periplasm] + Octadecanoate (n-C18:0) [periplasm] => AMP [cytosol] + H+ [cytosol] + Diphosphate [cytosol] + Stearoyl-CoA (n-C18:0CoA) [cytosol]
   Genes: ALW85_RS08650 or ALW85_RS12250

42. Fatty-acid-CoA ligase (octanoate transport via vectoral Co-A coupling)
   ATP [cytosol] + CoA [cytosol] + H+ [periplasm] + Octanoate (n-C8:0) [periplasm] => AMP [cytosol] + H+ [cytosol] + Diphosphate [cytosol] + Octanoyl-CoA (n-C8:0CoA) [cytosol]
   Genes: ALW85_RS12250 or ALW85_RS08650

43. Fatty-acid-CoA ligase (decanoate transport via vectoral Co-A coupling)
   ATP [cytosol] + CoA [cytosol] + H+ [periplasm] + Decanoate (n-C10:0) [periplasm] => AMP [cytosol] + H+ [cytosol] + Diphosphate [cytosol] + Decanoyl-CoA (n-C10:0CoA) [cytosol]
   Genes: ALW85_RS12250 or ALW85_RS08650

44. Fatty-acid-CoA ligase (dodecanoate transport via vectoral Co-A coupling)
   ATP [cytosol] + CoA [cytosol] + H+ [periplasm] + Dodecanoate (n-C12:0) [periplasm] => AMP [cytosol] + H+ [cytosol] + Diphosphate [cytosol] + Dodecanoyl-CoA (n-C12:0CoA) [cytosol]
   Genes: ALW85_RS08650 or ALW85_RS12250

45. Fatty-acid-CoA ligase (tetradecanoate transport via vectoral Co-A coupling)
   ATP [cytosol] + CoA [cytosol] + H+ [periplasm] + Tetradecanoate (n-C14:0) [periplasm] => AMP [cytosol] + H+ [cytosol] + Diphosphate [cytosol] + Tetradecanoyl-CoA (n-C14:0CoA) [cytosol]
   Genes: ALW85_RS08650 or ALW85_RS12250

Genes: ALW85_RS10770, ALW85_RS12085, ALW85_RS07765, ALW85_RS05155, ALW85_RS02800, ALW85_RS05170, ALW85_RS00215, ALW85_RS12630, ALW85_RS11515, ALW85_RS04080, ALW85_RS10165, ALW85_RS11310, ALW85_RS12250, ALW85_RS08650

Subsystem: Cell Envelope Biosynthesis